Phosphatidylinositol signaling system in an organism or community that the file does not name
Subsystem of AlgaGEM (anvasquezre/cobrapy_pipeline), a genome-scale metabolic model of an organism or community that the file does not name. It holds 15 reactions and 89 genes.

1. inositol-1(or 4)-monophosphatase, putative / inositol monophosphatase, putative / IMPase, putative, EC 3.1.3.25
   Inositol 1-phosphate + H2O_c <-> myo-Inositol + Orthophosphate_c  (cytosol)
   Genes: CHLREDRAFT_120462 or CHLREDRAFT_186574 or CHLREDRAFT_196939

2. CDP-diacylglycerol--inositol 3-phosphatidyltransferase / phosphatidylinositol synthase (PIS1), EC 2.7.8.11
   CDP-diacylglycerol + myo-Inositol -> CMP + 1-Phosphatidyl-D-myo-inositol  (cytosol)
   Genes: CHLREDRAFT_186369

3. phosphatidylinositol 4-kinase  [SP:A8I5I4_CHLRE]
   ATP_c + 1-Phosphatidyl-D-myo-inositol -> ADP_c + 1-Phosphatidyl-1D-myo-inositol 4-phosphate  (cytosol)
   Genes: CHLREDRAFT_113185 or CHLREDRAFT_196944

4. phosphatidylinositol-4-phosphate 5-kinase family protein, EC 2.7.1.68
   ATP_c + 1-Phosphatidyl-1D-myo-inositol 4-phosphate -> ADP_c + 1-Phosphatidyl-D-myo-inositol 4,5-bisphosphate  (cytosol)
   Genes: CHLREDRAFT_120269 or CHLREDRAFT_195580

5. CHLREDRAFT_142126 phospholipase C (EC:3.1.4.11)
   1-Phosphatidyl-D-myo-inositol 4,5-bisphosphate + H2O_c <-> D-myo-Inositol 1,4,5-trisphosphate + 1,2-Diacyl-sn-glycerol  (cytosol)
   Genes: CHLREDRAFT_142126

6. diacylglycerol kinase (ATDGK1), EC 2.7.1.107
   ATP_c + 1,2-Diacyl-sn-glycerol -> ADP_c + Phosphatidate  (cytosol)
   Genes: CHLREDRAFT_142643

7. phosphatidate cytidylyltransferase / CDP-diglyceride synthetase (CDS1), EC 2.7.7.41
   CTP_c + Phosphatidate -> Pyrophosphate_c + CDP-diacylglycerol  (cytosol)
   Genes: CHLREDRAFT_128536

8. CHLREDRAFT_168390 hypothetical protein  [SP:A8HRB1_CHLRE]
   1-Phosphatidyl-D-myo-inositol 4,5-bisphosphate + H2O_c -> 1-Phosphatidyl-1D-myo-inositol 4-phosphate + Orthophosphate_c  (cytosol)
   Genes: CHLREDRAFT_168390

9. phosphatidylinositol 3-kinase (PI3K), EC 2.7.1.137
   ATP_c + 1-Phosphatidyl-D-myo-inositol -> ADP_c + 1-Phosphatidyl-1D-myo-inositol 3-phosphate  (cytosol)
   Genes: CHLREDRAFT_196943

10. inositol-1(or 4)-monophosphatase, putative / inositol monophosphatase, putative / IMPase, putative, EC 3.1.3.25
   1D-myo-Inositol 3-phosphate + H2O_c -> myo-Inositol + Orthophosphate_c  (cytosol)
   Genes: CHLREDRAFT_120462 or CHLREDRAFT_186574 or CHLREDRAFT_196939

11. 3(2),5-bisphosphate nucleotidase, EC 3.1.3.7, 3.1.3.57
   1D-myo-Inositol 1,4-bisphosphate + H2O_c -> myo-Inositol 4-phosphate + Orthophosphate_c  (cytosol)
   Genes: At5g63980

12. inositol-1(or 4)-monophosphatase, putative / inositol monophosphatase, putative / IMPase, putative, EC 3.1.3.25
   myo-Inositol 4-phosphate + H2O_c -> myo-Inositol + Orthophosphate_c  (cytosol)
   Genes: CHLREDRAFT_120462 or CHLREDRAFT_186574 or CHLREDRAFT_196939

13. 3(2),5-bisphosphate nucleotidase, EC 3.1.3.7, 3.1.3.57
   1D-myo-Inositol 1,3,4-trisphosphate + H2O_c -> D-myo-Inositol 3,4-bisphosphate + Orthophosphate_c  (cytosol)
   Genes: At5g63980

14. expressed protein, EC 3.1.3.67
   Phosphatidylinositol-3,4,5-trisphosphate + H2O_c -> 1-Phosphatidyl-D-myo-inositol 4,5-bisphosphate + Orthophosphate_c  (cytosol)
   Genes: CHLREDRAFT_195975

15. protein kinase (ADK1), EC 2.7.1.-
   1D-myo-Inositol 1,3,4,5,6-pentakisphosphate + ATP_c -> myo-Inositol hexakisphosphate + ADP_c  (cytosol)
   Genes: At1g03930 or At1g04440 or At1g06390 or At1g07570 or At1g09840 or At1g14370 or At1g20930 or At1g24650 or At1g28440 or At1g30270 or At1g35670 or At1g57870 or At1g66150 or At1g74740 or At1g75820 or At1g76540 or At2g01450 or At2g01820 or At2g17290 or At2g19470 or At2g28930 or At2g30980 or At2g38620 or At2g38910 or At2g41860 or At3g05840 or At3g10660 or At3g49370 or At3g50500 or At3g50530 or At3g51850 or At3g53030 or At3g55450 or At3g56760 or At3g57530 or At3g59420 or At3g61160 or At4g00720 or At4g04710 or At4g04720 or At4g04740 or At4g08800 or At4g09570 or At4g14340 or At4g17660 or At4g18710 or At4g23650 or At4g26610 or At4g28540 or At4g28860 or At4g28880 or At4g32660 or At4g33950 or At4g35600 or At4g36450 or At4g38230 or At4g40010 or At5g04870 or At5g12180 or At5g19360 or At5g19450 or At5g22840 or At5g22850 or At5g23580 or At5g24430 or At5g25930 or At5g26751 or At5g39440 or At5g43320 or At5g44100 or At5g47070 or At5g63650 or At5g66210 or At5g66880